One subsystem of I49 (AGStecher/OMM12-Resource), a genome-scale metabolic model of Limosilactobacillus reuteri: 5 reactions and 3 genes.

1. ATP:AMP phosphotransferase, EC 2.7.4.3
   H+ + ATP + AMP <=> 2 ADP  (cytosol)
   Genes: QQR14270_1

2. IMP:L-aspartate ligase (GDP-forming), EC 6.3.4.4
   GTP + L-Aspartate + IMP => Phosphate + 2 H+ + GDP + Adenylosuccinate  (cytosol)
   Genes: QQR15509_1

3. N6-(1,2-dicarboxyethyl)AMP AMP-lyase (fumarate-forming), EC 4.3.2.2
   Adenylosuccinate <=> AMP + Fumarate  (cytosol)
   Genes: QQR15454_1

4. 1-(5'-Phosphoribosyl)-5-amino-4-(N-succinocarboxamide)-imidazole AMP-lyase, EC 4.3.2.2
   SAICAR <=> H+ + Fumarate + AICAR  (cytosol)
   Genes: QQR15454_1

5. ATP:dAMP phosphotransferase, EC 2.7.4.3
   H+ + ATP + dAMP <=> ADP + dADP  (cytosol)
   Genes: QQR14270_1

Subsystem: adenosine ribonucleotides de novo biosynthesis